Alternate Carbon Metabolism in an organism or community that the file does not name
Subsystem of jmc_AM1_KO (jeremymchacon/comets_protocols), a genome-scale metabolic model of an organism or community that the file does not name. It holds 26 reactions.
The model file names no subsystems; reactions are grouped by the subsystem or pathway that their identifiers have in BiGG, VMH, KEGG or MetaCyc, so a group may be only a fragment of its pathway.

1. 1 3 beta glucan synthase (13GS)
   UDPglucose -> 1 3 beta D Glucan C6H10O5 + UDP C9H11N2O12P2 + H+  (cytosol)

2. 2,5-diketo-D-gluconate reductase (DKGLCNR1)
   2,5-diketo-D-gluconate + H+ + NADPH -> 2-Dehydro-L-gulonate + NADP+  (cytosol)

3. Hydroxypyruvate isomerase (HPYRI), EC 5.3.1.22
   Hydroxypyruvate <-> 2 Hydroxy 3 oxopropanoate C3H3O4  (cytosol)

4. Phosphoglycolate phosphatase (PGLYCP), EC 3.1.3.18
   2-Phosphoglycolate + H2O -> Glycolate C2H3O3 + Phosphate  (cytosol)

5. Glycolate oxidase (GLYCTO2)
   Glycolate C2H3O3 + ubq8 -> Glyoxylate + ubq8h2  (cytosol)

6. Gluconokinase (GNK), EC 2.7.1.12
   ATP C10H12N5O13P3 + glcn-D -> 6-Phospho-D-gluconate + ADP C10H12N5O10P2 + H+  (cytosol)

7. N-acetylglucosamine-6-phosphate deacetylase (AGDC), EC 3.5.1.25
   N-Acetyl-D-glucosamine 6-phosphate + H2O -> D-Glucosamine 6-phosphate + Acetate  (cytosol)

8. Glucosamine-6-phosphate deaminase (G6PDA), EC 3.5.99.6
   D-Glucosamine 6-phosphate + H2O -> D-Fructose 6-phosphate + Ammonium  (cytosol)

9. Mannose-6-phosphate isomerase (MAN6PI), EC 5.3.1.8
   D-Mannose 6-phosphate <-> D-Fructose 6-phosphate  (cytosol)

10. Acetate-CoA ligase (ADP-forming) (ACCOAL), EC 6.2.1.13
   Propionate (n-C3:0) + ATP C10H12N5O13P3 + CoA -> ADP C10H12N5O10P2 + Phosphate + Propanoyl-CoA  (cytosol)

11. Glycerol kinase (GLYK), EC 2.7.1.30
   Glycerol + ATP C10H12N5O13P3 -> ADP C10H12N5O10P2 + Glycerol 3-phosphate + H+  (cytosol)

12. Glycerol-3-phosphate dehydrogenase (NADP) (G3PD2), EC 1.1.1.94
   Glycerol 3-phosphate + NADP+ <-> Dihydroxyacetone phosphate + H+ + NADPH  (cytosol)

13. Hexokinase (D-mannose:ATP) (HEX4), EC 2.7.1.1, 2.7.1.7
   D-Mannose + ATP C10H12N5O13P3 -> D-Mannose 6-phosphate + ADP C10H12N5O10P2 + H+  (cytosol)

14. Phosphomannomutase (PMANM), EC 5.4.2.8
   D-Mannose 1-phosphate <-> D-Mannose 6-phosphate  (cytosol)

15. Arabinose-5-phosphate isomerase (A5PISO), EC 5.3.1.13
   ru5p-D <-> D-Arabinose 5-phosphate  (cytosol)

16. Phosphoglucomutase (PGMT), EC 5.4.2.2, 5.4.2.5, 5.4.2.8
   D-Glucose 1-phosphate <-> D-Glucose 6-phosphate  (cytosol)

17. Alpha,alpha-trehalose-phosphate synthase (UDP-forming) (TRE6PS), EC 2.4.1.15
   D-Glucose 6-phosphate + UDPglucose -> Alpha,alpha'-Trehalose 6-phosphate + H+ + UDP C9H11N2O12P2  (cytosol)

18. Trehalose-phosphatase (TRE6PP), EC 3.1.3.12
   H2O + Alpha,alpha'-Trehalose 6-phosphate -> Phosphate + Trehalose  (cytosol)

19. Hydroxypyruvate reductase (NADH) (HPYRRx), EC 1.1.1.26, 1.1.1.29, 1.1.1.81
   H+ + Hydroxypyruvate + NADH -> (R)-Glycerate + NAD+  (cytosol) Closed in the default model.

20. Methylmalonyl-CoA epimerase (MME), EC 5.1.99.1
   (R)-Methylmalonyl-CoA <-> (S)-Methylmalonyl-CoA  (cytosol)

21. Methylmalonyl-CoA mutase (MMM)
   (R)-Methylmalonyl-CoA -> Succinyl-CoA  (cytosol)

22. Phosphopentomutase (PPM), EC 5.4.2, 5.4.2.2, 5.4.2.7
   Alpha-D-Ribose 1-phosphate <-> Alpha-D-Ribose 5-phosphate  (cytosol)

23. L-ribulose-phosphate 4-epimerase (RBP4E), EC 5.1.3.4
   ru5p-L <-> xu5p-D  (cytosol)

24. UDPglucose 4-epimerase (UDPG4E), EC 5.1.3.2
   UDPglucose <-> UDPgalactose  (cytosol)

25. 1 4 alpha glucan branching enzyme (GBEZ)
   ATP C10H12N5O13P3 + glc-D -> Glycogen C6H10O5 + ADP C10H12N5O10P2 + H+ + Phosphate  (cytosol)

26. Glucan 1 4 alpha glucosidase (GLCGSD)
   Glycogen C6H10O5 + H2O -> glc-D  (cytosol)